One subsystem of Limosilactobacillus_frumenti_MAG_01__testmultiplegenomes.RAST.fbamodel (TheMEMOLab/SalmonMicrobialGenomeAtlas_SMGA), a genome-scale metabolic model of Limosilactobacillus frumenti: 14 reactions and 15 genes.
The model file names no subsystems; reactions are grouped by the subsystem or pathway that their identifiers have in BiGG, VMH, KEGG or MetaCyc, so a group may be only a fragment of its pathway.

1. D gluconate hydro lyase 2 dehydro 3 deoxy D gluconate forming, EC 4.2.1.140, 4.2.1.39
   GLCN => H2O + 2-keto-3-deoxygluconate  (cytosol_0)
   Genes: Limosilactobacillus_frumenti_MAG_01__testmultiplegenomes.RAST.CDS.330

2. 6-Phospho-D-glucono-1,5-lactone lactonohydrolase, EC 3.1.1.31
   H2O + 6-phospho-D-glucono-1-5-lactone => H+ + 6-Phospho-D-gluconate  (cytosol_0)
   Genes: Limosilactobacillus_frumenti_MAG_01__testmultiplegenomes.RAST.CDS.1553

3. 6-Phospho-D-gluconate:NADP+ 2-oxidoreductase (decarboxylating), EC 1.1.1.351, 1.1.1.44
   NADP + 6-Phospho-D-gluconate => NADPH + CO2 + D-Ribulose5-phosphate  (cytosol_0)
   Genes: (Limosilactobacillus_frumenti_MAG_01__testmultiplegenomes.RAST.CDS.592 or Limosilactobacillus_frumenti_MAG_01__testmultiplegenomes.RAST.CDS.233) or (Limosilactobacillus_frumenti_MAG_01__testmultiplegenomes.RAST.CDS.233 or Limosilactobacillus_frumenti_MAG_01__testmultiplegenomes.RAST.CDS.592)

4. D ribose 5 phosphate aldose ketose isomerase, EC 5.3.1.6
   ribose-5-phosphate <=> D-Ribulose5-phosphate  (cytosol_0)
   Genes: Limosilactobacillus_frumenti_MAG_01__testmultiplegenomes.RAST.CDS.258

5. D-Ribulose-5-phosphate 3-epimerase, EC 5.1.3.1
   D-Ribulose5-phosphate <=> D-Xylulose5-phosphate  (cytosol_0)
   Genes: Limosilactobacillus_frumenti_MAG_01__testmultiplegenomes.RAST.CDS.1495

6. D Xylulose 5 phosphate D glyceraldehyde 3 phosphate lyase adding phosphate acetyl phosphate forming, EC 4.1.2.22, 4.1.2.9
   Phosphate + D-Xylulose5-phosphate => H2O + Glyceraldehyde3-phosphate + Acetylphosphate  (cytosol_0)
   Genes: Limosilactobacillus_frumenti_MAG_01__testmultiplegenomes.RAST.CDS.1239 or Limosilactobacillus_frumenti_MAG_01__testmultiplegenomes.RAST.CDS.155 or Limosilactobacillus_frumenti_MAG_01__testmultiplegenomes.RAST.CDS.682

7. 2 deoxy D ribose 5 phosphate acetaldehyde lyase D glyceraldehyde 3 phosphate forming, EC 4.1.2.4
   deoxyribose-5-phosphate <=> Acetaldehyde + Glyceraldehyde3-phosphate  (cytosol_0)
   Genes: Limosilactobacillus_frumenti_MAG_01__testmultiplegenomes.RAST.CDS.632

8. ATP:D-Gluconate 6-phosphotransferase, EC 2.7.1.12
   ATP + GLCN => ADP + H+ + 6-Phospho-D-gluconate  (cytosol_0)
   Genes: Limosilactobacillus_frumenti_MAG_01__testmultiplegenomes.RAST.CDS.876

9. ATP:D-ribose 5-phosphotransferase, EC 2.7.1.15
   ATP + D-Ribose => ADP + H+ + ribose-5-phosphate  (cytosol_0)
   Genes: Limosilactobacillus_frumenti_MAG_01__testmultiplegenomes.RAST.CDS.551

10. ATP D ribose 5 phosphate diphosphotransferase, EC 2.7.6.1
   ATP + ribose-5-phosphate <=> AMP + H+ + PRPP  (cytosol_0)
   Genes: Limosilactobacillus_frumenti_MAG_01__testmultiplegenomes.RAST.CDS.837 or Limosilactobacillus_frumenti_MAG_01__testmultiplegenomes.RAST.CDS.727

11. D-Ribose 1,5-phosphomutase, EC 5.4.2.2, 5.4.2.7
   Ribose 1-phosphate <=> ribose-5-phosphate  (cytosol_0)
   Genes: Limosilactobacillus_frumenti_MAG_01__testmultiplegenomes.RAST.CDS.631

12. 2-Deoxy-D-ribose 1-phosphate 1,5-phosphomutase, EC 5.4.2.7
   deoxyribose-1-phosphate <=> deoxyribose-5-phosphate  (cytosol_0)
   Genes: Limosilactobacillus_frumenti_MAG_01__testmultiplegenomes.RAST.CDS.631

13. Deoxyribokinase, EC 2.7.1.15
   ADP + H+ + deoxyribose-5-phosphate <=> ATP + Thyminose  (cytosol_0)
   Genes: Limosilactobacillus_frumenti_MAG_01__testmultiplegenomes.RAST.CDS.551

14. sedoheptulose 7 phosphate D glyceraldehyde 3 phosphate glyceronetransferase, EC 2.2.1.2
   D-Erythrose4-phosphate + D-fructose-6-phosphate => Sedoheptulose7-phosphate + Glyceraldehyde3-phosphate  (cytosol_0)
   Genes: unknown gene

Subsystem: Pentose phosphate pathway